One subsystem of AGORA2 Mycobacterium abscessus M172, a genome-scale metabolic model of Mycobacterium abscessus M172, version 2.01: 9 reactions and 22 genes.
Reactions are grouped by the subsystem they have in other AGORA2 strains.

reaction | equation | compartment | EC | gene rule | PMID
Adenosine phosphosulfate reductase (Menaquinol) | Menaquinol 8 + Phosphoadenosine phosphosulfate → 2 H+ + Menaquinone 8 + adenosine 3,5-bismonophosphate(4-) + Sulfite | cytoplasm | 1.8.4.8 | 1162286.3.2957_12.peg | -
AMP,sulfite:(FAD) oxidoreductase | AMP + FAD + 2 H+ + Sulfite ⇌ 5-adenylyl sulfate(2-) + FADH2 | cytoplasm | 1.8.99.2 | UUK_RS0100045 and UUK_RS0100065 | -
Sulfite reductase (ferredoxin) | 3 Oxidized ferredoxin + 3 H2O + Hydrogen sulfide ⇌ 3 Reduced ferredoxin + 2 H+ + Sulfite | cytoplasm | 1.8.7.1 | UUK_RS0115015 | -
sulfite reductase (NADPH2) | 5 H+ + 3 NADPH + Sulfite → 3 H2O + Hydrogen sulfide + 3 NADP+ | cytoplasm | 1.8.1.2 | 1162286.3.196_15.peg or 1162286.3.243_15.peg or 1162286.3.249_15.peg or 1162286.3.2956_16.peg | -
Sulfate adenyltransferase | ATP + GTP + H2O + sulfate → 5-adenylyl sulfate(2-) + GDP + phosphate + Diphosphate | cytoplasm | 2.7.7.4 | (UUK_RS0115030 or UUK_RS0105570 or UUK_RS0115630) and (UUK_RS0115625 or UUK_RS0105575 or UUK_RS0115025) | -
Taurine dioxygenase | 2-Oxoglutarate + O2 + Taurine → Aminoacetaldehyde + CO2 + H+ + Sulfite + Succinate | cytoplasm | 1.14.11.17 | UUK_RS0121180 or UUK_RS0105435 | -
FMN-dependent monooxygenase taurine | Reduced FMN + O2 + Taurine → Aminoacetaldehyde + FMN + H2O + H+ + Sulfite | cytoplasm | - | UUK_RS0111790 | -
AMP,sulfite:thioredoxin-disulfide oxidoreductase(adenosine-5-phosphosulfate-forming) | H2O + Phosphoadenosine phosphosulfate + Reduced thioredoxin → AMP + 2 H+ + phosphate + Sulfite + Oxidized thioredoxin | cytoplasm | 1.8.4.10 | UUK_RS0115020 and UUK_RS0115020 | -
Thioredoxin reductase (EC 1.8.1.9) | H+ + NADPH + Oxidized thioredoxin ⇌ NADP+ + Reduced thioredoxin | cytoplasm | 1.8.1.9 | UUK_RS0104895 or UUK_RS0104890 or UUK_RS0126455 or UUK_RS0126450 | -

Genes: UUK_RS0100045, UUK_RS0100065, 1162286.3.2957_12.peg, UUK_RS0115015, UUK_RS0115020, UUK_RS0115030, UUK_RS0105570, UUK_RS0115630, UUK_RS0115625, UUK_RS0105575, UUK_RS0115025, 1162286.3.196_15.peg, 1162286.3.243_15.peg, 1162286.3.249_15.peg, 1162286.3.2956_16.peg, UUK_RS0121180, UUK_RS0105435, UUK_RS0111790, UUK_RS0104895, UUK_RS0104890, UUK_RS0126455, UUK_RS0126450

Subsystem: Sulfur metabolism